Stanieria-Cyanosphaera (paromita98/RECONSTRUCTION-OF-GENOME-SCALE-METABOLIC-MODEL): muropeptide degradation
Organism: Stanieria cyanosphaera
17 reactions and 2 genes.

1. L-cysteinylglycine dipeptidase, EC 3.4.11.1, 3.4.1.1
   H2O + Cys-Gly -> Glycine + L-Cysteine  (cytosol)
   Genes: NC_019748_1_584041_582575

2. Nalpha-(beta-alanyl)-L-histidine hydrolase, EC 3.4.13.18
   H2O + Carnosine <-> beta-Alanine + L-Histidine  (cytosol)
   Genes: NC_019748_1_583993_582563

3. alpha-Aminobutyryl histidine hydrolase, EC 3.4.13.18
   H2O + Homocarnosine <-> L-Histidine + GABA  (cytosol)
   Genes: NC_019748_1_583993_582563

4. L-alanyl-gamma-L-glutamate peptidase, EC 3.4.13.18
   H2O + L-alanine-L-glutamate <-> L-Glutamate + L-Alanine  (cytosol)
   Genes: NC_019748_1_583993_582563

5. murein L,D-carboxypeptidase (murein5px4p) (periplasm), EC 3.4.17.13
   H2O + two disacharide linked murein units, pentapeptide crosslinked tetrapeptide (A2pm->D-ala) (middle of chain) <-> Ala-Ala + two disacharide linked murein units, tripeptide crosslinked tetrapeptide (A2pm->D-ala) (middle of chain)  (cytosol)

6. murein L,D-carboxypeptidase (murein5p5p) (periplasm), EC 3.4.17.13
   H2O + two linked disacharide pentapeptide murein units (uncrosslinked, middle of chain) <-> Ala-Ala + two linked disacharide pentapeptide and tripeptide murein units (uncrosslinked, middle of chain)  (cytosol)

7. murein L,D-carboxypeptidase (murein4p4p) (periplasm), EC 3.4.17.13
   H2O + two linked disacharide tetrapeptide murein units (uncrosslinked, middle of chain) <-> D-Alanine + two linked disacharide tetrapeptide and tripeptide murein units (uncrosslinked, middle of chain)  (cytosol)

8. murein L,D-carboxypeptidase (murein4p3p) (periplasm), EC 3.4.17.13
   H2O + two linked disacharide tetrapeptide and tripeptide murein units (uncrosslinked, middle of chain) <-> D-Alanine + two linked disacharide tripeptide murein units (uncrosslinked, middle of chain)  (cytosol)

9. murein L,D-carboxypeptidase (murein5px3p) (periplasm), EC 3.4.17.13
   H2O + two disacharide linked murein units, pentapeptide corsslinked tripeptide (A2pm->A2pm) (middle of chain) -> Ala-Ala + two disacharide linked murein units, tripeptide crosslinked tripeptide (A2pm->A2pm) (middle of chain)  (cytosol)

10. aminopeptidase, EC 3.4.13.18
   H2O + ala-L-asp-L -> L-Alanine + L-Aspartate  (cytosol)
   Genes: NC_019748_1_583993_582563

11. aminopeptidase, EC 3.4.13.18
   H2O + Gly-Met -> L-Methionine + Glycine  (cytosol)
   Genes: NC_019748_1_583993_582563

12. aminopeptidase, EC 3.4.13.18
   H2O + gly-asp-L -> L-Aspartate + Glycine  (cytosol)
   Genes: NC_019748_1_583993_582563

13. aminopeptidase, EC 3.4.13.18
   H2O + Ala-Gln -> L-Glutamine + L-Alanine  (cytosol)
   Genes: NC_019748_1_583993_582563

14. aminopeptidase, EC 3.4.13.18
   H2O + L-alanylglycine -> L-Alanine + Glycine  (cytosol)
   Genes: NC_019748_1_583993_582563

15. aminopeptidase, EC 3.4.13.18
   H2O + Ala-His -> L-Alanine + L-Histidine  (cytosol)
   Genes: NC_019748_1_583993_582563

16. aminopeptidase, EC 3.4.13.18
   H2O + Ala-Leu -> L-Alanine + L-Leucine  (cytosol)
   Genes: NC_019748_1_583993_582563

17. aminopeptidase, EC 3.4.13.18
   H2O + Gly-Gln -> L-Glutamine + Glycine  (cytosol)
   Genes: NC_019748_1_583993_582563